SRR9220398.asm1 (Gibbons-Lab/2021_microbiome_course_data): Vitamins and Cofactor Biosynthesis
Organism: an organism or community that the file does not name
6 reactions and 4 genes.
The model file names no subsystems; reactions are grouped by the subsystem or pathway that their identifiers have in BiGG, VMH, KEGG or MetaCyc, so a group may be only a fragment of its pathway.

1. Adenosylcobinamide-phosphate synthase, EC 6.3.1.10
   Adenosyl-cobyric acid + 1-Aminopropan-2-ol + ATP => Adenosyl cobinamide + ADP + H+ + Phosphate  (cytosol)
   Genes: k141_827_1

2. Adenosylcobinamide-phosphate synthase, EC 6.3.1.10
   Adenosyl-cobyric acid + D-1-Aminopropan-2-ol O-phosphate + ATP => Adenosyl cobinamide phosphate + ADP + H+ + Phosphate  (cytosol)
   Genes: k141_827_1

3. Hydroxymethylpyrimidine kinase (CTP)
   4-Amino-5-hydroxymethyl-2-methylpyrimidine + CTP => 4-Amino-2-methyl-5-phosphomethylpyrimidine + CDP + H+  (cytosol)
   Genes: k141_494_136

4. Hydroxymethylpyrimidine kinase (UTP)
   4-Amino-5-hydroxymethyl-2-methylpyrimidine + UTP => 4-Amino-2-methyl-5-phosphomethylpyrimidine + H+ + UDP  (cytosol)
   Genes: k141_494_136

5. Hydroxymethylpyrimidine kinase (GTP)
   4-Amino-5-hydroxymethyl-2-methylpyrimidine + GTP => 4-Amino-2-methyl-5-phosphomethylpyrimidine + GDP + H+  (cytosol)
   Genes: k141_494_136

6. Phosphopantothenate-cysteine ligase, EC 6.3.2.5
   D-4'-Phosphopantothenate + CTP + L-Cysteine => N-((R)-4-Phosphopantothenoyl)-L-cysteine + CDP + H+ + Phosphate  (cytosol)
   Genes: k141_1266_3 or k141_731_22

Genes: k141_827_1, k141_494_136, k141_1266_3, k141_731_22